Path2Models BMID000000140269: Histidine metabolism
Organism: Pongo abelii
17 reactions and 25 genes.
The model assigns no subsystems; reactions are grouped by the KEGG pathway of their KEGG reaction, so a group may be only a fragment of its pathway. Arrows are two-way because the pipeline did not curate directions.

- H(+) + H2O + 4-Imidazolone-5-propanoate <-> H(+) + N-formimidoyl-L-glutamate(1-) in the intracellular. 4-imidazolone-5-propanoate amidohydrolase (EC 3.5.2.7), encoded by AMDHD1.
- L-glutamate + 5-formimidoyltetrahydrofolate(2-) <-> N-formimidoyl-L-glutamate(1-) + (6S)-5,6,7,8-tetrahydrofolate in the intracellular. 5-Formiminotetrahydrofolate:L-glutamate N-formiminotransferase (EC 2.1.2.5, 4.3.1.4), encoded by FTCD.
- H2O + N-formimidoyl-L-glutamate(1-) <-> formamide + L-glutamate in the intracellular. N-Formimino-L-glutamate formiminohydrolase (EC 3.5.3.8), encoded by FTCD.
- H(+) + 4-Imidazolone-5-propanoate <-> H(+) + H2O + trans-urocanate in the intracellular. 4,5-Dihydro-4-oxo-5-imidazolepropanoate hydro-lyase (EC 4.2.1.49), encoded by UROC1.
- NH4(+) + trans-urocanate <-> L-histidine zwitterion in the intracellular. L-histidine ammonia-lyase (urocanate-forming) (EC 4.3.1.3), encoded by HAL.
- carnosine zwitterion + H2O <-> L-histidine zwitterion + beta-alanine zwitterion in the intracellular. Nalpha-(beta-alanyl)-L-histidine hydrolase (EC 3.4.13.18, 3.4.13.20, 3.4.13.3), encoded by CNDP2 or CNDP1.
- H(+) + diphosphate(3-) + AMP + carnosine zwitterion <-> L-histidine zwitterion + beta-alanine zwitterion + ATP in the intracellular. L-histidine:beta-alanine ligase (AMP-forming) (EC 6.3.2.11), encoded by CARNS1.
- H(+) + diphosphate(3-) + AMP + anserine zwitterion <-> beta-alanine zwitterion + ATP + N(pros)-methyl-L-histidine in the intracellular. N(pai)-methyl-L-histidine:beta-alanine ligase (AMP-forming) (EC 3.4.13.20, 6.3.2.11), encoded by CARNS1.
- H(+) + S-adenosyl-L-homocysteine + N(pros)-methyl-L-histidine <-> L-histidine zwitterion + S-adenosyl-L-methionine in the intracellular. S-adenosyl-L-methionine:L-histidine N-methyltransferase (EC 2.1.1.-), encoded by METTL6 or HEMK1.
- H(+) + S-adenosyl-L-homocysteine + N(tele)-methylhistaminium <-> S-adenosyl-L-methionine + histaminium in the intracellular. S-Adenosyl-L-methionine:histamine N-tele-methyltransferase (EC 2.1.1.8), encoded by HNMT.
- H(+) + L-histidine zwitterion <-> CO(2) + histaminium in the intracellular. L-histidine carboxy-lyase (histamine-forming) (EC 4.1.1.22, 4.1.1.28), encoded by DDC or HDC.
- H2O + dioxygen + histaminium <-> NH4(+) + imidazole-4-acetaldehyde + hydrogen peroxide in the intracellular. 1H-Imidazole-4-ethanamine:oxygen oxidoreductase (deaminating) (copper-containing) (EC 1.4.3.22, 1.4.3.6), encoded by AOC1.
- 2 H(+) + NADH(2-) + imidazole-4-acetate <-> imidazole-4-acetaldehyde + H2O + NAD(+) in the intracellular. Imidazole acetaldehyde:NAD+ oxidoreductase (EC 1.2.1.3), encoded by ALDH3A2 or ALDH2 or ALDH9A1 or LOC100174654 or ALDH7A1.
- H2O + 1-methylimidazole-4-acetaldehyde + NAD(+) <-> H(+) + H(+) + NADH(2-) + 3-Methylimidazoleacetic acid in the intracellular. 3-Methylimidazole acetaldehyde:NAD+ oxidoreductase (EC 1.2.1.5), encoded by ALDH3A1 or ALDH3B1 or ALDH1A3.
- H2O + N(tele)-methylhistaminium + dioxygen <-> NH4(+) + hydrogen peroxide + 1-methylimidazole-4-acetaldehyde in the intracellular. N-Methylhistamine:oxygen oxidoreductase (deaminating) (copper-containing) (EC 1.4.3.4), encoded by MAOB or MAOA.
- H2O + anserine zwitterion <-> beta-alanine zwitterion + N(pros)-methyl-L-histidine in the intracellular. beta-Alanyl-N(pai)-methyl-L-histidine hydrolase (EC 3.4.13.20, 3.4.13.5), encoded by CNDP1.
- H2O + N-formyl-L-aspartate(2-) <-> formate + L-aspartate(1-) in the intracellular. N-Formyl-L-aspartate amidohydrolase (EC 3.5.1.15, 3.5.1.8), encoded by ASPA or ACY3.